One subsystem of Lactobacillus plantarum strain S11T3E (Tjmoutinho/Lactobacillus), a genome-scale metabolic model of Lactiplantibacillus plantarum: 3 reactions and 3 genes.
The model file names no subsystems; reactions are grouped by the subsystem or pathway that their identifiers have in BiGG, VMH, KEGG or MetaCyc, so a group may be only a fragment of its pathway.

1. glutamate racemase, EC 5.1.1.3
   L-Glutamate <=> D-Glutamate  (cytosol)
   Genes: 1590_._480_._peg_._2721 or 1590_._480_._peg_._650

2. UDP-N-acetylmuramoyl-L-alanine:D-glutamate ligase(ADP-forming), EC 6.3.2.9
   ATP + D-Glutamate + UDP-N-acetylmuramoyl-L-alanine => ADP + Phosphate + H+ + UDP-N-acetylmuramoyl-L-alanyl-D-glutamate  (cytosol)
   Genes: 1590_._480_._peg_._660

3. UDP-N-acetylmuramate:L-alanine ligase (ADP-forming), EC 6.3.2.8
   ATP + L-Alanine + UDP-MurNAc => ADP + Phosphate + H+ + UDP-N-acetylmuramoyl-L-alanine  (cytosol)

Subsystem: D-Glutamine and D-glutamate metabolism